A KEGG organism pathway
Organism: Rhodococcus sp. WAY2 (Prokaryotes > Bacteria > Actinomycetota > Rhodococcus)
Projected from a reference pathway through KEGG orthologs, so not all of it need apply to this organism.
Only part of this genome's gene assignments is listed here.

## Reactions
  2,4-Diamino-6-nitrotoluene <=> 2,4-Diamino-6-hydroxylaminotoluene (R08034, EC 1.12.99.6). Catalysed by hydrogenase small subunit: hyaA (GFS60_00903).

Name of this pathway: Nitrotoluene degradation - Rhodococcus sp. WAY2
KEGG pathway rhwy00633
Class: Metabolism > Xenobiotics biodegradation and metabolism
